Lactobacillus plantarum WCFS1 (zimmmermann-kogadeeva-group/GEMsembler): Tryptophan metabolism
Organism: Lactiplantibacillus plantarum WCFS1
10 reactions and 8 genes.

- 2 Acetyl-CoA <=> Acetoacetyl-CoA + CoA in the cytoplasm. Acetyl Coenzyme A C-Acetyltransferase (EC 2.3.1.9), no gene assigned.
- chorismate + L-glutamine => anthranilate + L-glutamate(1-) + H+ + pyruvate in the cytoplasm. anthranilate synthase (EC 4.1.3.27), encoded by 220668.9.peg.1393 and 220668.9.peg.1394.
- anthranilate + 5-Phospho-alpha-D-ribose 1-diphosphate => Diphosphate + N-(5-Phospho-D-ribosyl)anthranilate in the cytoplasm. anthranilate phosphoribosyltransferase (EC 2.4.2.18), encoded by 220668.9.peg.1395.
- N-(5-Phospho-D-ribosyl)anthranilate <=> 1-(2-Carboxyphenylamino)-1-deoxy-D-ribulose 5-phosphate in the cytoplasm. phosphoribosylanthranilate isomerase (EC 5.3.1.24), encoded by 220668.9.peg.1397.
- 1-(2-Carboxyphenylamino)-1-deoxy-D-ribulose 5-phosphate + H+ => C-(3-Indolyl)-glycerol 3-phosphate + CO2 + H2O in the cytoplasm. indole-3-glycerol-phosphate synthase (EC 4.1.1.48), encoded by 220668.9.peg.1396.
- C-(3-Indolyl)-glycerol 3-phosphate + L-serine => Glyceraldehyde 3-phosphate + H2O + L-tryptophan in the cytoplasm. tryptophan synthase (indoleglycerol phosphate) (EC 4.2.1.20), encoded by 220668.9.peg.1398 and 220668.9.peg.1399.
- 2-Oxoglutarate + L-tryptophan <=> L-glutamate(1-) + Indolepyruvate in the cytoplasm. tryptophan transaminase (EC 2.6.1.27), encoded by 220668.9.peg.2143.
- C-(3-Indolyl)-glycerol 3-phosphate => Glyceraldehyde 3-phosphate + Indole in the cytoplasm. tryptophan synthase (indoleglycerol phosphate) (EC 4.1.2.8, 4.2.1.20), encoded by 220668.9.peg.1398 and 220668.9.peg.1399.
- Indole + L-serine => H2O + L-tryptophan in the cytoplasm. tryptophan synthase (indole) (EC 4.2.1.122, 4.2.1.20), encoded by 220668.9.peg.1398 and 220668.9.peg.1399.
- chorismate + Ammonium => anthranilate + H2O + H+ + pyruvate in the cytoplasm. anthranilate synthase 2 (EC 4.1.3.27), encoded by 220668.9.peg.1393 and 220668.9.peg.1394.